One subsystem of bin_19 (hariszaf/microbetag), a genome-scale metabolic model of an organism or community that the file does not name: 9 reactions and 2 genes.
The model file names no subsystems; reactions are grouped by the subsystem or pathway that their identifiers have in BiGG, VMH, KEGG or MetaCyc, so a group may be only a fragment of its pathway.

reaction | equation | compartment | EC | gene rule | PMID
TNT nitroreductase 4 Hydroxylamino 2 6 dinitrotoluene | H+ + 2 NADPH + 2 4 6 Trinitrotoluene => 4 Hydroxylamino 2 6 dinitrotoluene + H2O + 2 NADP+ | cytosol | - | - | -
2 4 6 dinitrotoluene meisenheimer dihydrideTNT derived hydroxylamines condensation | 4 Hydroxylamino 2 6 dinitrotoluene + 2 4 6 trinitrotoluene Meisenheimer dihydride complex => N N bis 3 5 dinitrotolyl amine + H2O + Nitrite | cytosol | - | none (spontaneous) | -
N N bis 3 5 dinitrotolyl  amine extrusion pump | N N bis 3 5 dinitrotolyl amine [cytosol] + H+ [periplasm] => N N bis 3 5 dinitrotolyl amine [extracellular space] + H+ [cytosol] | several | - | bin_19_peg_103 and bin_19_peg_88 | -
TNT nitroreductase 2 Hydroxylamino 4 6 dinitrotoluene | H+ + 2 NADPH + 2 4 6 Trinitrotoluene => 2 Hydroxylamino 4 6 dinitrotoluene + H2O + 2 NADP+ | cytosol | - | - | -
2 4 6 dinitrotoluene meisenheimer dihydrideTNT derived hydroxylamines condensation | 2 Hydroxylamino 4 6 dinitrotoluene + 2 4 6 trinitrotoluene Meisenheimer dihydride complex => N 2 methyl 3 5 dinitrophenyl 4 methyl 3 5 dinitroaniline + H2O + Nitrite | cytosol | - | none (spontaneous) | -
N  2 methyl 3 5 dinitrophenyl  4 methyl 3 5 dinitroaniline extrusion pump | N 2 methyl 3 5 dinitrophenyl 4 methyl 3 5 dinitroaniline [cytosol] + H+ [periplasm] => N 2 methyl 3 5 dinitrophenyl 4 methyl 3 5 dinitroaniline [extracellular space] + H+ [cytosol] | several | - | bin_19_peg_103 and bin_19_peg_88 | -
TNT nitroreductase Meisenheimer monohydride complex forming | H+ + NADPH + 2 2 4 6 Trinitrotoluene => NADP+ + 2 2 4 6 Trinitrotoluene Meisenheimer monohydride complex | cytosol | - | - | -
TNT nitroreductase Meisenheimer dihydride complex forming | H+ + NADPH + 2 2 4 6 Trinitrotoluene Meisenheimer monohydride complex => NADP+ + 2 2 4 6 trinitrotoluene Meisenheimer dihydride complex | cytosol | - | - | -
2 4 6 trinitrotoluene extrusion pump | H+ [periplasm] + 2 4 6 Trinitrotoluene [cytosol] => H+ [cytosol] + 2 4 6 Trinitrotoluene [extracellular space] | several | - | bin_19_peg_103 and bin_19_peg_88 | -

Genes: bin_19_peg_103, bin_19_peg_88

Subsystem: Xenobiotic tolerance